One subsystem of Oscillatoria-nigro-viridis (paromita98/RECONSTRUCTION-OF-GENOME-SCALE-METABOLIC-MODEL), a genome-scale metabolic model of an organism or community that the file does not name: 6 reactions and 1 gene.

- ATP + CoA + 4-Coumarate => PPi + H+ + AMP + 4-Coumaroyl-CoA in the cytosol. 4-Coumarate:CoA ligase (AMP-forming) (EC 6.2.1.12), encoded by NC_019729_1_6432846_6430240. KEGG R01616; MetaNetX MNXR94998.
- ATP + CoA + Caffeate => PPi + H+ + AMP + Caffeoyl-CoA in the cytosol. Caffeate:CoA ligase (AMP-forming) (EC 6.2.1.12), encoded by NC_019729_1_6432846_6430240. KEGG R01943; MetaNetX MNXR96446.
- ATP + CoA + Ferulate => PPi + H+ + AMP + Feruloyl-CoA in the cytosol. Ferulate:CoA ligase (AMP-forming) (EC 6.2.1.12), encoded by NC_019729_1_6432846_6430240. KEGG R02194; MetaNetX MNXR99582.
- ATP + CoA + Sinapate => PPi + H+ + AMP + Sinapoyl-CoA in the cytosol. Sinapate:CoA ligase (AMP-forming) (EC 6.2.1.12), encoded by NC_019729_1_6432846_6430240. KEGG R02221; MetaNetX MNXR107386.
- ATP + CoA + (E)-Cinnamate => PPi + H+ + AMP + Cinnamoyl-CoA in the cytosol. trans-Cinnamate:CoA ligase (AMP-forming) (EC 6.2.1.12), encoded by NC_019729_1_6432846_6430240. KEGG R02255; MetaNetX MNXR107411.
- ATP + CoA + 5-Hydroxyferulate => PPi + AMP + 5-Hydroxyferuloyl-CoA in the cytosol. 4-coumarate:CoA ligase (AMP-forming) (EC 6.2.1.12), encoded by NC_019729_1_6432846_6430240. KEGG R06583; MetaNetX MNXR110369.

Subsystem: curcuminoid biosynthesis